Glyoxylate Metabolism in an organism or community that the file does not name
Subsystem of SRR9220596.asm1 (Gibbons-Lab/2021_microbiome_course_data), a genome-scale metabolic model of an organism or community that the file does not name. It holds 6 reactions and 11 genes.
The model file names no subsystems; reactions are grouped by the subsystem or pathway that their identifiers have in BiGG, VMH, KEGG or MetaCyc, so a group may be only a fragment of its pathway.

1. 4HGLSD, EC 1.2.1.88
   L 4 Hydroxyglutamate semialdehyde + H2O + Nicotinamide adenine dinucleotide <-> L erythro 4 Hydroxyglutamate + 2 H+ + Nicotinamide adenine dinucleotide - reduced  (cytosol)
   Genes: k141_232_12

2. Dehydroglycine Hydratase (DHGLYH)
   Dehydroglycine + H2O + H+ -> Glyoxylate + Ammonium  (cytosol)
   Genes: none (spontaneous)

3. Glyoxalate carboligase (GLXCL), EC 4.1.1.47
   2 Glyoxylate + H+ -> 2-Hydroxy-3-oxopropanoate + CO2  (cytosol)
   Genes: k141_227_32 or k141_90_577

4. Glycolate dehydrogenase (NAD) (GLYCLTDx), EC 1.1.1.26, 1.1.1.29, 1.1.1.79
   Glyoxylate + H+ + Nicotinamide adenine dinucleotide - reduced -> Glycolate + Nicotinamide adenine dinucleotide  (cytosol)
   Genes: k141_111_18 or k141_172_132 or k141_183_4 or (k141_62_19 and k141_62_20) or (k141_62_18 and k141_62_19 and k141_62_20)

5. Glycolate dehydrogenase (NADP) (GLYCLTDy), EC 1.1.1.79
   Glyoxylate + H+ + Nicotinamide adenine dinucleotide phosphate - reduced -> Glycolate + Nicotinamide adenine dinucleotide phosphate  (cytosol)
   Genes: k141_111_18 or k141_183_4

6. Glycerate kinase (GLYCK), EC 2.7.1.31
   ATP + (R)-Glycerate -> 3-Phospho-D-glycerate + ADP + H+  (cytosol)
   Genes: k141_172_131 or k141_227_26